AGORA 1.03 Bacteroides fragilis 3_1_12: CoA synthesis
Organism: Bacteroides fragilis 3_1_12
10 reactions and 8 genes.

1. acyl-carrier protein synthase (ACPS1), EC 2.7.8.7
   apoprotein + Coenzyme A -> acyl carrier protein + proton + adenosine 3,5-bismonophosphate(4-)  (cytosol)

2. 3-methyl-2-oxobutanoate hydroxymethyltransferase (MOHMT), EC 2.1.2.11
   3-methyl-2-oxobutanoate + Water + 5,10-Methylenetetrahydrofolate -> 2-Dehydropantoate + 5,6,7,8-Tetrahydrofolate  (cytosol)
   Genes: 457424.5.peg.1168

3. 2 dehydropantoate 2 reductase (DPRr)
   2-Dehydropantoate + proton + Nicotinamide adenine dinucleotide phosphate - reduced <-> Nicotinamide adenine dinucleotide phosphate + (R)-Pantoate  (cytosol)
   Genes: 457424.5.peg.3534 or 457424.5.peg.4549

4. pantothenate synthase (PANTS), EC 6.3.2.1
   beta-alanine + ATP + (R)-Pantoate -> AMP + proton + (R)-Pantothenate + Diphosphate  (cytosol)
   Genes: 457424.5.peg.1898

5. Pantothenate Kinase (PNTK), EC 2.7.1.33
   ATP + (R)-Pantothenate -> D-4-Phosphopantothenate + ADP + proton  (cytosol)
   Genes: 457424.5.peg.1961

6. Phosphopantothenate-Cysteine Ligase (PPNCL3), EC 6.3.2, 6.3.2.5
   D-4-Phosphopantothenate + ATP + L-cysteine -> N-((R)-4-Phosphopantothenoyl)-L-cysteine + AMP + proton + Diphosphate  (cytosol)
   Genes: 457424.5.peg.2996

7. Phosphopantothenoylcysteine Decarboxylase (PPCDC), EC 4.1.1.36
   N-((R)-4-Phosphopantothenoyl)-L-cysteine + proton -> carbon dioxide + Pantetheine 4-phosphate  (cytosol)
   Genes: 457424.5.peg.2996

8. Phosphopantetheine Adenylyltransferase (Ec 2.7.7.3) (PTPAT)
   ATP + proton + Pantetheine 4-phosphate -> Dephospho-CoA + Diphosphate  (cytosol)
   Genes: 457424.5.peg.4587

9. Dephospho Coenzyme A Kinase (DPCOAK), EC 2.7.1.24
   ATP + Dephospho-CoA -> ADP + Coenzyme A + proton  (cytosol)
   Genes: 457424.5.peg.2067

10. (R)-4-Phosphopantothenate:L-Cysteine Ligase Ec:6.3.2.5 (r0671)
   D-4-Phosphopantothenate + CTP + L-cysteine -> N-((R)-4-Phosphopantothenoyl)-L-cysteine + CMP + proton + Diphosphate  (cytosol)
   Genes: 457424.5.peg.2996